3-hydroxyquinaldate biosynthesis in an organism or community that the file does not name
Subsystem of Andres (Talon-Jost/SynCom), a genome-scale metabolic model of an organism or community that the file does not name. It holds 3 reactions and 1 gene.

1. N-Formylanthranilate amidohydrolase, EC 3.5.1.9
   H2O + Formylanthranilate <-> H+ + Formate + Anthranilate  (cytosol)
   Genes: gnl_DSMZ_unitig_0_quiver_consensus_843775_844401

2. N-Formyl-L-kynurenine amidohydrolase, EC 3.5.1.9
   H2O + N-Formylkynurenine <-> H+ + Formate + L-Kynurenine  (cytosol)
   Genes: gnl_DSMZ_unitig_0_quiver_consensus_843775_844401

3. Aryl-formylamine amidohydrolase, EC 3.5.1.9
   H2O + 5-Hydroxy-N-formylkynurenine <-> H+ + Formate + 5-Hydroxykynurenine  (cytosol)
   Genes: gnl_DSMZ_unitig_0_quiver_consensus_843775_844401